Sulfur metabolism in an organism or community that the file does not name
Subsystem of bin_48 (hariszaf/microbetag), a genome-scale metabolic model of an organism or community that the file does not name. It holds 4 reactions and 7 genes.
The model file names no subsystems; reactions are grouped by the subsystem or pathway that their identifiers have in BiGG, VMH, KEGG or MetaCyc, so a group may be only a fragment of its pathway.

1. thiosulfate:cyanide sulfurtranserase (rxn01416_c0), EC 2.8.1.1
   HCN + H2S2O3 <=> Thiocyanate + H+ + Sulfite  (cytosol)
   Genes: bin_48.peg.1328

2. hydrogen-sulfide:NADP+ oxidoreductase (rxn00623_c0), EC 1.8.1.2, 1.8.2.2
   3 H2O + 3 NADP + H2S <=> 3 NADPH + 3 H+ + Sulfite  (cytosol)
   Genes: bin_48.peg.228 and bin_48.peg.227

3. adenosine 3',5'-bisphosphate,sulfite:oxidized-thioredoxin oxidoreductase (3'-phosphoadenosine-5'-phosphosulfate -forming) (rxn05239_c0), EC 1.8.4.8
   3-phosphoadenylylsulfate + trdrd => Adenosine 3-5-bisphosphate + H+ + Sulfite + trdox  (cytosol)
   Genes: bin_48.peg.226 or bin_48.peg.1744 or bin_48.peg.3373 or bin_48.peg.2049

4. hydrogen-sulfide:flavocytochrome c oxidoreductase (rxn16341_c0), EC 1.8.2.3
   2 Cytochrome c3+ + H2S => H+ + S + 2 Cytochrome c2+  (cytosol)